One subsystem of Pseudomonas_E_qingdaonensis_S29_bc29_testmultiplegenomes (TheMEMOLab/SalmonMicrobialGenomeAtlas_SMGA), a genome-scale metabolic model of an organism or community that the file does not name: 35 reactions and 25 genes.
The model file names no subsystems; reactions are grouped by the subsystem or pathway that their identifiers have in BiGG, VMH, KEGG or MetaCyc, so a group may be only a fragment of its pathway.

1. Acetyl CoA carbon dioxide ligase ADP forming, EC 6.4.1.2
   ATP + Bicarbonate + Acetyl-CoA → H+ + ADP + Phosphate + Malonyl CoA  (cytosol)
   Genes: Pseudomonas_E_qingdaonensis_S29_bc29__testmultiplegenomes.RAST.CDS.3282 or Pseudomonas_E_qingdaonensis_S29_bc29__testmultiplegenomes.RAST.CDS.459

2. Malonyl CoA acyl carrier protein S malonyltransferase, EC 2.3.1.39, 2.3.1.85, 2.3.1.86
   H+ + Malonyl CoA + ACP ⇌ CoA + Malonyl-[acyl-carrier protein]  (cytosol)
   Genes: Pseudomonas_E_qingdaonensis_S29_bc29__testmultiplegenomes.RAST.CDS.421 or (Pseudomonas_E_qingdaonensis_S29_bc29__testmultiplegenomes.RAST.CDS.419 or Pseudomonas_E_qingdaonensis_S29_bc29__testmultiplegenomes.RAST.CDS.771 or Pseudomonas_E_qingdaonensis_S29_bc29__testmultiplegenomes.RAST.CDS.769 or Pseudomonas_E_qingdaonensis_S29_bc29__testmultiplegenomes.RAST.CDS.418 or Pseudomonas_E_qingdaonensis_S29_bc29__testmultiplegenomes.RAST.CDS.768)

3. Octanoyl acyl carrier protein malonyl acyl carrier protein C acyltransferase decarboxylating, EC 2.3.1.179, 2.3.1.180, 2.3.1.41
   Octanoyl-ACP (n-C8:0ACP) + Malonyl-[acyl-carrier protein] → CO2 + 3 Oxodecanoyl acyl carrier protein + ACP  (cytosol)
   Genes: Pseudomonas_E_qingdaonensis_S29_bc29__testmultiplegenomes.RAST.CDS.2557 or (Pseudomonas_E_qingdaonensis_S29_bc29__testmultiplegenomes.RAST.CDS.423 or Pseudomonas_E_qingdaonensis_S29_bc29__testmultiplegenomes.RAST.CDS.424 or Pseudomonas_E_qingdaonensis_S29_bc29__testmultiplegenomes.RAST.CDS.422)

4. 3R 3 Hydroxydecanoyl acyl carrier protein NADP plus oxidoreductase, EC 1.1.1.100, 2.3.1.85, 2.3.1.86
   NADP+ + 3R 3 Hydroxydecanoyl acyl carrier protein ⇌ H+ + NADPH + 3 Oxodecanoyl acyl carrier protein  (cytosol)
   Genes: Pseudomonas_E_qingdaonensis_S29_bc29__testmultiplegenomes.RAST.CDS.420 or (Pseudomonas_E_qingdaonensis_S29_bc29__testmultiplegenomes.RAST.CDS.2145 or Pseudomonas_E_qingdaonensis_S29_bc29__testmultiplegenomes.RAST.CDS.5898)

5. acetyl CoA acyl carrier protein S acetyltransferase, EC 2.3.1.179, 2.3.1.180, 2.3.1.38
   Acetyl-CoA + ACP ⇌ CoA + Acetyl-ACP  (cytosol)
   Genes: Pseudomonas_E_qingdaonensis_S29_bc29__testmultiplegenomes.RAST.CDS.421

6. Acyl acyl carrier protein malonyl acyl carrier protein C acyltransferase decarboxylating, EC 2.3.1.179, 2.3.1.180, 2.3.1.41
   Malonyl-[acyl-carrier protein] + Acetyl-ACP → CO2 + Acetoacetyl-ACP + ACP  (cytosol)
   Genes: Pseudomonas_E_qingdaonensis_S29_bc29__testmultiplegenomes.RAST.CDS.2557 or (Pseudomonas_E_qingdaonensis_S29_bc29__testmultiplegenomes.RAST.CDS.424 or Pseudomonas_E_qingdaonensis_S29_bc29__testmultiplegenomes.RAST.CDS.422 or Pseudomonas_E_qingdaonensis_S29_bc29__testmultiplegenomes.RAST.CDS.423)

7. Acyl carrier protein acetyltransferase
   H+ + CoA + Palmitoyl-ACP (n-C16:0ACP) ⇌ Palmitoyl-CoA (n-C16:0CoA) + ACP  (cytosol)
   Genes: Pseudomonas_E_qingdaonensis_S29_bc29__testmultiplegenomes.RAST.CDS.769 or Pseudomonas_E_qingdaonensis_S29_bc29__testmultiplegenomes.RAST.CDS.771 or Pseudomonas_E_qingdaonensis_S29_bc29__testmultiplegenomes.RAST.CDS.419 or Pseudomonas_E_qingdaonensis_S29_bc29__testmultiplegenomes.RAST.CDS.768 or Pseudomonas_E_qingdaonensis_S29_bc29__testmultiplegenomes.RAST.CDS.418

8. 3R 3 Hydroxybutanoyl acyl carrier protein NADP plus oxidoreductase, EC 1.1.1.100, 2.3.1.85, 2.3.1.86
   NADP+ + 3R 3 Hydroxybutanoyl acyl carrier protein ⇌ NADPH + Acetoacetyl-ACP  (cytosol)
   Genes: Pseudomonas_E_qingdaonensis_S29_bc29__testmultiplegenomes.RAST.CDS.420 or (Pseudomonas_E_qingdaonensis_S29_bc29__testmultiplegenomes.RAST.CDS.5898 or Pseudomonas_E_qingdaonensis_S29_bc29__testmultiplegenomes.RAST.CDS.2145)

9. Tetradecanoyl acyl carrier protein malonyl acyl carrier protein C acyltransferase decarboxylating, EC 2.3.1.179, 2.3.1.180, 2.3.1.41
   Myristoyl-ACP (n-C14:0ACP) + Malonyl-[acyl-carrier protein] → CO2 + 3 Oxohexadecanoyl acp + ACP  (cytosol)
   Genes: Pseudomonas_E_qingdaonensis_S29_bc29__testmultiplegenomes.RAST.CDS.2557 or (Pseudomonas_E_qingdaonensis_S29_bc29__testmultiplegenomes.RAST.CDS.422 or Pseudomonas_E_qingdaonensis_S29_bc29__testmultiplegenomes.RAST.CDS.424 or Pseudomonas_E_qingdaonensis_S29_bc29__testmultiplegenomes.RAST.CDS.423)

10. 3R 3 Hydroxypalmitoyl acyl carrier protein NADP plus oxidoreductase, EC 1.1.1.100, 2.3.1.85, 2.3.1.86
   NADP+ + 3R 3 Hydroxypalmitoyl acyl carrier protein ⇌ NADPH + 3 Oxohexadecanoyl acp  (cytosol)
   Genes: Pseudomonas_E_qingdaonensis_S29_bc29__testmultiplegenomes.RAST.CDS.420 or (Pseudomonas_E_qingdaonensis_S29_bc29__testmultiplegenomes.RAST.CDS.5898 or Pseudomonas_E_qingdaonensis_S29_bc29__testmultiplegenomes.RAST.CDS.2145)

11. dodecanoyl acyl carrier protein malonyl acyl carrier protein C acyltransferase decarboxylating, EC 2.3.1.179, 2.3.1.180, 2.3.1.41
   Dodecanoyl-ACP (n-C12:0ACP) + Malonyl-[acyl-carrier protein] → CO2 + 3 Oxotetradecanoyl acyl carrier protein + ACP  (cytosol)
   Genes: Pseudomonas_E_qingdaonensis_S29_bc29__testmultiplegenomes.RAST.CDS.2557 or (Pseudomonas_E_qingdaonensis_S29_bc29__testmultiplegenomes.RAST.CDS.423 or Pseudomonas_E_qingdaonensis_S29_bc29__testmultiplegenomes.RAST.CDS.424 or Pseudomonas_E_qingdaonensis_S29_bc29__testmultiplegenomes.RAST.CDS.422)

12. 3R 3 Hydroxytetradecanoyl acyl carrier protein NADP plus oxidoreductase, EC 1.1.1.100, 2.3.1.85, 2.3.1.86
   NADP+ + (R)-3-Hydroxytetradecanoyl-[acyl-carrier protein] ⇌ NADPH + 3 Oxotetradecanoyl acyl carrier protein  (cytosol)
   Genes: Pseudomonas_E_qingdaonensis_S29_bc29__testmultiplegenomes.RAST.CDS.420 or (Pseudomonas_E_qingdaonensis_S29_bc29__testmultiplegenomes.RAST.CDS.5898 or Pseudomonas_E_qingdaonensis_S29_bc29__testmultiplegenomes.RAST.CDS.2145)

13. butyryl acyl carrier protein malonyl acyl carrier protein C acyltransferase decarboxylating, EC 2.3.1.179, 2.3.1.180, 2.3.1.41
   Butyryl-ACP (n-C4:0ACP) + Malonyl-[acyl-carrier protein] → CO2 + 3 Oxohexanoyl acyl carrier protein + ACP  (cytosol)
   Genes: Pseudomonas_E_qingdaonensis_S29_bc29__testmultiplegenomes.RAST.CDS.2557 or (Pseudomonas_E_qingdaonensis_S29_bc29__testmultiplegenomes.RAST.CDS.422 or Pseudomonas_E_qingdaonensis_S29_bc29__testmultiplegenomes.RAST.CDS.424 or Pseudomonas_E_qingdaonensis_S29_bc29__testmultiplegenomes.RAST.CDS.423)

14. 3R 3 Hydroxyhexanoyl acyl carrier protein NADP plus oxidoreductase, EC 1.1.1.100, 2.3.1.85, 2.3.1.86
   NADP+ + 3 Hydroxyhexanoyl acp ⇌ NADPH + 3 Oxohexanoyl acyl carrier protein  (cytosol)
   Genes: Pseudomonas_E_qingdaonensis_S29_bc29__testmultiplegenomes.RAST.CDS.420 or (Pseudomonas_E_qingdaonensis_S29_bc29__testmultiplegenomes.RAST.CDS.5898 or Pseudomonas_E_qingdaonensis_S29_bc29__testmultiplegenomes.RAST.CDS.2145)

15. Decanoyl acyl carrier protein malonyl acyl carrier protein C acyltransferase decarboxylating, EC 2.3.1.179, 2.3.1.180, 2.3.1.41
   Decanoyl-ACP (n-C10:0ACP) + Malonyl-[acyl-carrier protein] → CO2 + 3 Oxododecanoyl acyl carrier protein + ACP  (cytosol)
   Genes: Pseudomonas_E_qingdaonensis_S29_bc29__testmultiplegenomes.RAST.CDS.2557 or (Pseudomonas_E_qingdaonensis_S29_bc29__testmultiplegenomes.RAST.CDS.424 or Pseudomonas_E_qingdaonensis_S29_bc29__testmultiplegenomes.RAST.CDS.422 or Pseudomonas_E_qingdaonensis_S29_bc29__testmultiplegenomes.RAST.CDS.423)

16. 3R 3 Hydroxydodecanoyl acyl carrier protein NADP plus oxidoreductase, EC 1.1.1.100, 2.3.1.85, 2.3.1.86
   NADP+ + 3 Hydroxydodecanoyl acyl carrier protein ⇌ NADPH + 3 Oxododecanoyl acyl carrier protein  (cytosol)
   Genes: Pseudomonas_E_qingdaonensis_S29_bc29__testmultiplegenomes.RAST.CDS.420 or (Pseudomonas_E_qingdaonensis_S29_bc29__testmultiplegenomes.RAST.CDS.5898 or Pseudomonas_E_qingdaonensis_S29_bc29__testmultiplegenomes.RAST.CDS.2145)

17. hexanoyl acyl carrier protein malonyl acyl carrier protein C acyltransferase decarboxylating, EC 2.3.1.179, 2.3.1.180, 2.3.1.41
   H+ + Hexanoyl-ACP (n-C6:0ACP) + Malonyl-[acyl-carrier protein] → CO2 + 3 Oxooctanoyl acyl carrier protein + ACP  (cytosol)
   Genes: Pseudomonas_E_qingdaonensis_S29_bc29__testmultiplegenomes.RAST.CDS.2557 or (Pseudomonas_E_qingdaonensis_S29_bc29__testmultiplegenomes.RAST.CDS.423 or Pseudomonas_E_qingdaonensis_S29_bc29__testmultiplegenomes.RAST.CDS.424 or Pseudomonas_E_qingdaonensis_S29_bc29__testmultiplegenomes.RAST.CDS.422)

18. 3R 3 Hydroxyoctanoyl acyl carrier protein NADP plus oxidoreductase, EC 1.1.1.100, 2.3.1.85, 2.3.1.86
   NADP+ + 3 Hydroxyoctanoyl acyl carrier protein ⇌ H+ + NADPH + 3 Oxooctanoyl acyl carrier protein  (cytosol)
   Genes: Pseudomonas_E_qingdaonensis_S29_bc29__testmultiplegenomes.RAST.CDS.420 or (Pseudomonas_E_qingdaonensis_S29_bc29__testmultiplegenomes.RAST.CDS.2145 or Pseudomonas_E_qingdaonensis_S29_bc29__testmultiplegenomes.RAST.CDS.5898)

19. FabH, EC 2.3.1.180
   Acetyl-CoA + Malonyl-[acyl-carrier protein] → CO2 + CoA + Acetoacetyl-ACP  (cytosol)
   Genes: Pseudomonas_E_qingdaonensis_S29_bc29__testmultiplegenomes.RAST.CDS.2852

20. Palmitate CoA ligase AMP forming, EC 6.2.1.3
   ATP + CoA + Hexadecanoate (n-C16:0) → H+ + Diphosphate + AMP + Palmitoyl-CoA (n-C16:0CoA)  (cytosol)
   Genes: Pseudomonas_E_qingdaonensis_S29_bc29__testmultiplegenomes.RAST.CDS.2099 or Pseudomonas_E_qingdaonensis_S29_bc29__testmultiplegenomes.RAST.CDS.3020 or Pseudomonas_E_qingdaonensis_S29_bc29__testmultiplegenomes.RAST.CDS.3021 or Pseudomonas_E_qingdaonensis_S29_bc29__testmultiplegenomes.RAST.CDS.1184 or Pseudomonas_E_qingdaonensis_S29_bc29__testmultiplegenomes.RAST.CDS.3019 or Pseudomonas_E_qingdaonensis_S29_bc29__testmultiplegenomes.RAST.CDS.2098

21. 3R 3 Hydroxybutanoyl acyl carrier protein hydro lyase, EC 4.2.1.58
   3R 3 Hydroxybutanoyl acyl carrier protein ⇌ H2O + But-2-enoyl-[acyl-carrier protein]  (cytosol)
   Genes: Pseudomonas_E_qingdaonensis_S29_bc29__testmultiplegenomes.RAST.CDS.3290 or Pseudomonas_E_qingdaonensis_S29_bc29__testmultiplegenomes.RAST.CDS.2556

22. Butyryl acyl carrier protein malonyl CoA C acyltransferasedecarboxylating oxoacyl and enoyl reducing, EC 1.3.1.9, 2.3.1.86
   2 H+ + NADH + But-2-enoyl-[acyl-carrier protein] → NAD+ + Butyryl-ACP (n-C4:0ACP)  (cytosol)
   Genes: Pseudomonas_E_qingdaonensis_S29_bc29__testmultiplegenomes.RAST.CDS.708

23. 3R 3 Hydroxybutanoyl acyl carrier protein hydro lyase, EC 2.3.1.85, 2.3.1.86, 4.2.1.58
   3 Hydroxyhexanoyl acp ⇌ H2O + Trans Hex 2 enoyl acp  (cytosol)
   Genes: Pseudomonas_E_qingdaonensis_S29_bc29__testmultiplegenomes.RAST.CDS.3290 or Pseudomonas_E_qingdaonensis_S29_bc29__testmultiplegenomes.RAST.CDS.2556

24. Hexanoyl acyl carrier protein malonyl CoA C acyltransferasedecarboxylating oxoacyl and enoyl reducing, EC 1.3.1.9, 2.3.1.86
   H+ + NADH + Trans Hex 2 enoyl acp → NAD+ + Hexanoyl-ACP (n-C6:0ACP)  (cytosol)
   Genes: Pseudomonas_E_qingdaonensis_S29_bc29__testmultiplegenomes.RAST.CDS.708

25. 3R 3 Hydroxybutanoyl acyl carrier protein hydro lyase, EC 2.3.1.85, 2.3.1.86, 4.2.1.58
   3 Hydroxydodecanoyl acyl carrier protein ⇌ H2O + Trans Dodec 2 enoyl acyl carrier protein  (cytosol)
   Genes: Pseudomonas_E_qingdaonensis_S29_bc29__testmultiplegenomes.RAST.CDS.3290 or Pseudomonas_E_qingdaonensis_S29_bc29__testmultiplegenomes.RAST.CDS.2556

26. Dodecanoyl acyl carrier protein malonyl CoA C acyltransferasedecarboxylating oxoacyl and enoyl reducing, EC 1.3.1.9, 2.3.1.86
   2 H+ + NADH + Trans Dodec 2 enoyl acyl carrier protein → NAD+ + Dodecanoyl-ACP (n-C12:0ACP)  (cytosol)
   Genes: Pseudomonas_E_qingdaonensis_S29_bc29__testmultiplegenomes.RAST.CDS.708

27. 3R 3 Hydroxypalmitoyl acyl carrier protein hydro lyase, EC 2.3.1.85, 2.3.1.86, 4.2.1.61
   3R 3 Hydroxypalmitoyl acyl carrier protein ⇌ H2O + Trans-Hexadec-2-enoyl-[acyl-carrier protein]  (cytosol)
   Genes: Pseudomonas_E_qingdaonensis_S29_bc29__testmultiplegenomes.RAST.CDS.3290 or Pseudomonas_E_qingdaonensis_S29_bc29__testmultiplegenomes.RAST.CDS.2556

28. Hexadecanoyl acyl carrier protein malonyl CoA C acyltransferasedecarboxylating oxoacyl and enoyl reducing, EC 1.3.1.9, 2.3.1.86
   H+ + NADH + Trans-Hexadec-2-enoyl-[acyl-carrier protein] → NAD+ + Palmitoyl-ACP (n-C16:0ACP)  (cytosol)
   Genes: Pseudomonas_E_qingdaonensis_S29_bc29__testmultiplegenomes.RAST.CDS.708

29. 3R 3 Hydroxybutanoyl acyl carrier protein hydro lyase, EC 2.3.1.85, 2.3.1.86, 4.2.1.58
   3R 3 Hydroxydecanoyl acyl carrier protein ⇌ H2O + H+ + Trans Dec 2 enoyl acyl carrier protein  (cytosol)
   Genes: Pseudomonas_E_qingdaonensis_S29_bc29__testmultiplegenomes.RAST.CDS.2556

30. Decanoyl acyl carrier protein malonyl CoA C acyltransferasedecarboxylating oxoacyl and enoyl reducing, EC 1.3.1.9, 2.3.1.86
   2 H+ + NADH + Trans Dec 2 enoyl acyl carrier protein → NAD+ + Decanoyl-ACP (n-C10:0ACP)  (cytosol)
   Genes: Pseudomonas_E_qingdaonensis_S29_bc29__testmultiplegenomes.RAST.CDS.708

31. decenoyl acyl carrier protein delta2 trans delta3 cis isomerase, EC 5.3.3.14
   Trans Dec 2 enoyl acyl carrier protein ⇌ cis-3-Decenoyl-[acyl-carrier protein]  (cytosol)
   Genes: Pseudomonas_E_qingdaonensis_S29_bc29__testmultiplegenomes.RAST.CDS.2556 or Pseudomonas_E_qingdaonensis_S29_bc29__testmultiplegenomes.RAST.CDS.2556

32. 3R 3 Hydroxybutanoyl acyl carrier protein hydro lyase, EC 2.3.1.85, 2.3.1.86, 4.2.1.58
   3 Hydroxyoctanoyl acyl carrier protein ⇌ H2O + Trans Oct 2 enoyl acp  (cytosol)
   Genes: Pseudomonas_E_qingdaonensis_S29_bc29__testmultiplegenomes.RAST.CDS.3290 or Pseudomonas_E_qingdaonensis_S29_bc29__testmultiplegenomes.RAST.CDS.2556

33. Octanoyl acyl carrier protein malonyl CoA C acyltransferasedecarboxylating oxoacyl and enoyl reducing, EC 1.3.1.9, 2.3.1.86
   H+ + NADH + Trans Oct 2 enoyl acp → NAD+ + Octanoyl-ACP (n-C8:0ACP)  (cytosol)
   Genes: Pseudomonas_E_qingdaonensis_S29_bc29__testmultiplegenomes.RAST.CDS.708

34. 3R 3 Hydroxypalmitoyl acyl carrier protein hydro lyase, EC 2.3.1.85, 2.3.1.86, 4.2.1.59
   (R)-3-Hydroxytetradecanoyl-[acyl-carrier protein] ⇌ H2O + Trans-Tetradec-2-enoyl-[acyl-carrier protein]  (cytosol)
   Genes: Pseudomonas_E_qingdaonensis_S29_bc29__testmultiplegenomes.RAST.CDS.2556

35. Tetradecanoyl acyl carrier protein malonyl CoA C acyltransferasedecarboxylating oxoacyl and enoyl reducing, EC 1.3.1.9, 2.3.1.86
   2 H+ + NADH + Trans-Tetradec-2-enoyl-[acyl-carrier protein] → NAD+ + Myristoyl-ACP (n-C14:0ACP)  (cytosol)
   Genes: Pseudomonas_E_qingdaonensis_S29_bc29__testmultiplegenomes.RAST.CDS.708

Genes: Pseudomonas_E_qingdaonensis_S29_bc29__testmultiplegenomes.RAST.CDS.3282, Pseudomonas_E_qingdaonensis_S29_bc29__testmultiplegenomes.RAST.CDS.459, Pseudomonas_E_qingdaonensis_S29_bc29__testmultiplegenomes.RAST.CDS.2099, Pseudomonas_E_qingdaonensis_S29_bc29__testmultiplegenomes.RAST.CDS.3020, Pseudomonas_E_qingdaonensis_S29_bc29__testmultiplegenomes.RAST.CDS.3021, Pseudomonas_E_qingdaonensis_S29_bc29__testmultiplegenomes.RAST.CDS.1184, Pseudomonas_E_qingdaonensis_S29_bc29__testmultiplegenomes.RAST.CDS.3019, Pseudomonas_E_qingdaonensis_S29_bc29__testmultiplegenomes.RAST.CDS.2098, Pseudomonas_E_qingdaonensis_S29_bc29__testmultiplegenomes.RAST.CDS.708, Pseudomonas_E_qingdaonensis_S29_bc29__testmultiplegenomes.RAST.CDS.3290, Pseudomonas_E_qingdaonensis_S29_bc29__testmultiplegenomes.RAST.CDS.2556, Pseudomonas_E_qingdaonensis_S29_bc29__testmultiplegenomes.RAST.CDS.420, Pseudomonas_E_qingdaonensis_S29_bc29__testmultiplegenomes.RAST.CDS.5898, Pseudomonas_E_qingdaonensis_S29_bc29__testmultiplegenomes.RAST.CDS.2145, Pseudomonas_E_qingdaonensis_S29_bc29__testmultiplegenomes.RAST.CDS.2557, Pseudomonas_E_qingdaonensis_S29_bc29__testmultiplegenomes.RAST.CDS.423, Pseudomonas_E_qingdaonensis_S29_bc29__testmultiplegenomes.RAST.CDS.424, Pseudomonas_E_qingdaonensis_S29_bc29__testmultiplegenomes.RAST.CDS.422, Pseudomonas_E_qingdaonensis_S29_bc29__testmultiplegenomes.RAST.CDS.421, Pseudomonas_E_qingdaonensis_S29_bc29__testmultiplegenomes.RAST.CDS.769, Pseudomonas_E_qingdaonensis_S29_bc29__testmultiplegenomes.RAST.CDS.771, Pseudomonas_E_qingdaonensis_S29_bc29__testmultiplegenomes.RAST.CDS.419, Pseudomonas_E_qingdaonensis_S29_bc29__testmultiplegenomes.RAST.CDS.768, Pseudomonas_E_qingdaonensis_S29_bc29__testmultiplegenomes.RAST.CDS.418, Pseudomonas_E_qingdaonensis_S29_bc29__testmultiplegenomes.RAST.CDS.2852

Subsystem: Fatty acid biosynthesis